One subsystem of phaeogem Ectocarpus sp6 SP, a genome-scale metabolic model of Ectocarpus: 3 reactions and 22 genes.

1. L-Phenylalanine carboxy-lyase
   L-phenylalanine + H+ → 2-phenylethylamine + CO2  (cytosol)
   Genes: (Ecto_sp6_S_contig4_11578_1) or (Ecto_sp6_S_contig39_11131_1) or (Ecto_sp6_S_contig31_9474_1) or (Ecto_sp6_S_contig107_1097_1)

2. phenylethylamine oxidase
   2-phenylethylamine + dioxygen + H2O → phenylacetaldehyde + ammonium + hydrogen peroxide  (cytosol)
   Genes: (Ecto_sp6_S_contig2_5973_1) or (Ecto_sp6_S_contig44_12373_1) or (Ecto_sp6_S_contig10_431_1) or (Ecto_sp6_S_contig4_11509_1) or (Ecto_sp6_S_contig96_18633_1) or (Ecto_sp6_S_contig41_11904_1) or (Ecto_sp6_S_contig10_508_1 and Ecto_sp6_S_contig10_509_1) or (Ecto_sp6_S_contig26_8000_1) or (Ecto_sp6_S_contig10_508_1) or (Ecto_sp6_S_contig10_509_1)

3. alcohol dehydrogenase (NAD+)
   2-phenylethanol + NAD+ ⇌ H+ + phenylacetaldehyde + NADH  (cytosol)
   Genes: (Ecto_sp6_S_contig309_9354_1 and Ecto_sp6_S_contig83_17520_1) or (Ecto_sp6_S_contig13_2835_1) or (Ecto_sp6_S_contig8_17237_1) or (Ecto_sp6_S_contig8_17236_1) or (Ecto_sp6_S_contig5_13183_1) or (Ecto_sp6_S_contig8_17236_1 and Ecto_sp6_S_contig8_17237_1) or (Ecto_sp6_S_contig24_7471_1) or (Ecto_sp6_S_contig146_3846_1) or (Ecto_sp6_S_contig100_725_1)

Genes: Ecto_sp6_S_contig4_11578_1, Ecto_sp6_S_contig39_11131_1, Ecto_sp6_S_contig31_9474_1, Ecto_sp6_S_contig107_1097_1, Ecto_sp6_S_contig2_5973_1, Ecto_sp6_S_contig44_12373_1, Ecto_sp6_S_contig10_431_1, Ecto_sp6_S_contig4_11509_1, Ecto_sp6_S_contig96_18633_1, Ecto_sp6_S_contig41_11904_1, Ecto_sp6_S_contig10_508_1, Ecto_sp6_S_contig10_509_1, Ecto_sp6_S_contig26_8000_1, Ecto_sp6_S_contig309_9354_1, Ecto_sp6_S_contig83_17520_1, Ecto_sp6_S_contig13_2835_1, Ecto_sp6_S_contig8_17237_1, Ecto_sp6_S_contig8_17236_1, Ecto_sp6_S_contig5_13183_1, Ecto_sp6_S_contig24_7471_1, Ecto_sp6_S_contig146_3846_1, Ecto_sp6_S_contig100_725_1

Subsystem: phenylethanol biosynthesis